Organism: Bos taurus
Category: Metabolic

Description
A triglyceride (TG, triacylglycerol, TAG, or triacylglyceride) is an ester derived from glycerol and three fatty acids. Triglycerides are the main constituents of body fat in humans and other animals, as well as vegetable fat. They are also present in the blood to enable the bidirectional transference of adipose fat and blood glucose from the liver, and are a major component of human skin oils (Wikipedia). De novo biosynthesis of triglycerides is also known as the phosphatidic acid pathway, and it is mainly associated with the liver and adipose tissue. All membrane-localized enzymes are coloured dark green in the image. First, dihydroxyacetone phosphate (or glycerone phosphate) from glycolysis is used by the cytosolic enzyme glycerol-3-phosphate dehydrogenase [NAD(+)] to synthesize sn-glycerol 3-phosphate. Second, the mitochondrial outer membrane enzyme glycerol-3-phosphate acyltransferase esterifies an acyl-group to the sn-1 position of sn-glycerol 3-phosphate to form 1-acyl-sn-glycerol 3-phosphate (lysophosphatidic acid or LPA). The next three steps are localized to the endoplasmic reticulum membrane. The enzyme 1-acyl-sn-glycerol-3-phosphate acyltransferase converts LPA into phosphatidic acid (1,2-diacyl-sn-glycerol 3-phosphate) by esterifying an acyl-group to the sn-2 position of the glycerol backbone. Next, magnesium-dependent phosphatidate phosphatase catalyzes the conversion of phosphatidic acid into diacylglycerol. Last, the enzyme diacylglycerol O-acyltransferase synthesizes triacylglycerol from diacylglycerol and a fatty acyl-CoA.

Proteins
Glycerol-3-phosphate dehydrogenase [NAD(+)], cytoplasmic (GPD1, Q5EA88); Dihydroxyacetone phosphate acyltransferase (GNPAT, A4IF87); Lipin 1 (LPIN1, E1BPE8); Diacylglycerol O-acyltransferase 1 (DGAT1, Q8MK44); 1-acyl-sn-glycerol-3-phosphate acyltransferase alpha (AGPAT1, Q95JH2)

Metabolites
Coenzyme A; DG(22:0/14:0/0:0); Dihydroxyacetone phosphate; Docosanoyl-CoA; Glycerol 3-phosphate; Hydrogen Ion; Isoheptadecanoyl-CoA; LPA(22:0/0:0); NAD; NADH; PA(22:0/14:0); Phosphate; TG(22:0/14:0/i-17:0); Tetradecanoyl-CoA; Water

Reactions and transport
1. NADH + Dihydroxyacetone phosphate + Hydrogen Ion => NAD + Glycerol 3-phosphate; enzyme: Glycerol-3-phosphate dehydrogenase [NAD(+)], cytoplasmic (GPD1)
2. Docosanoyl-CoA + Glycerol 3-phosphate => Coenzyme A + LPA(22:0/0:0); enzyme: Dihydroxyacetone phosphate acyltransferase (GNPAT)
3. Transport: LPA(22:0/0:0) [Mitochondrial Outer Membrane] => LPA(22:0/0:0) [Endoplasmic Reticulum Membrane]
4. Tetradecanoyl-CoA + LPA(22:0/0:0) => Coenzyme A + PA(22:0/14:0); enzyme: 1-acyl-sn-glycerol-3-phosphate acyltransferase alpha (AGPAT1)
5. Water + PA(22:0/14:0) => DG(22:0/14:0/0:0) + Phosphate; enzyme: Lipin 1 (LPIN1)
6. Isoheptadecanoyl-CoA + DG(22:0/14:0/0:0) => Coenzyme A + TG(22:0/14:0/i-17:0); enzyme: Diacylglycerol O-acyltransferase 1 (DGAT1)

Linked pathways
Glycolysis via Dihydroxyacetone phosphate

Pathway: De Novo Triacylglycerol Biosynthesis TG(22:0/14:0/i-17:0) (SMP0109804, PW110847)